AGORA2 Bacillus atrophaeus BACI051 N: CoA synthesis
Organism: Bacillus atrophaeus BACI051 N
12 reactions and 13 genes.

1. acyl-carrier protein synthase (ACPS1), EC 2.7.8.7
   apoprotein + CoA -> acyl carrier protein + H+ + adenosine 3,5-bismonophosphate(4-)  (cytosol)
   Genes: BAC51N_RS14620
   MetaNetX MNXR81542

2. ATP:Pantothenate 4-Phosphotransferase (r0578), EC 2.7.1.33
   ATP + pantetheine <-> ADP + H+ + Pantetheine 4-phosphate  (cytosol)
   Genes: 876283.3.2310_7.peg or 876283.3.2801_9.peg
   MetaNetX MNXR5843

3. Phosphopantetheine Adenylyltransferase (Ec 2.7.7.3) (PTPAT)
   ATP + H+ + Pantetheine 4-phosphate -> Dephospho-CoA + Diphosphate  (cytosol)
   Genes: 876283.3.3549_15.peg
   MetaNetX MNXR4514

4. Dephospho Coenzyme A Kinase (DPCOAK), EC 2.7.1.24
   ATP + Dephospho-CoA -> ADP + CoA + H+  (cytosol)
   Genes: 876283.3.215_12.peg
   Rhea 18248; KEGG R00130; MetaNetX MNXR97762

5. 2 dehydropantoate formaldehyde lyase 3 methyl 2 oxobutanoate forming (2DHPL)
   2-Dehydropantoate <-> 3-methyl-2-oxobutanoate + formaldehyde  (cytosol)
   Genes: BAC51N_RS17890
   MetaNetX MNXR7147

6. 3-methyl-2-oxobutanoate hydroxymethyltransferase (MOHMT), EC 2.1.2.11
   3-methyl-2-oxobutanoate + H2O + 5,10-Methylenetetrahydrofolate -> 2-Dehydropantoate + 5,6,7,8-Tetrahydrofolate  (cytosol)
   Genes: 876283.3.3985.peg
   MetaNetX MNXR3626

7. 2-dehydropantoate 2-reductase (DPR), EC 1.1.1.169
   2-Dehydropantoate + H+ + NADPH -> NADP+ + (R)-Pantoate  (cytosol)
   Genes: 876283.3.3280.peg or 876283.3.3484.peg or 876283.3.3559.peg

8. pantothenate synthase (PANTS), EC 6.3.2.1
   beta-alanine + ATP + (R)-Pantoate -> AMP + H+ + (R)-Pantothenate + Diphosphate  (cytosol)
   Genes: 876283.3.3986.peg
   MetaNetX MNXR4088

9. Pantothenate Kinase (PNTK), EC 2.7.1.33
   ATP + (R)-Pantothenate -> D-4-Phosphopantothenate + ADP + H+  (cytosol)
   Genes: 876283.3.2310_7.peg or 876283.3.2801_9.peg
   Rhea 16376; KEGG R03018; MetaNetX MNXR103050

10. Phosphopantothenate-Cysteine Ligase (PPNCL3), EC 6.3.2.-, 6.3.2.5
   D-4-Phosphopantothenate + ATP + L-cysteine -> N-((R)-4-Phosphopantothenoyl)-L-cysteine + AMP + H+ + Diphosphate  (cytosol)
   Genes: BAC51N_RS01355
   Rhea 25159; KEGG R04230; MetaNetX MNXR103120

11. Phosphopantothenoylcysteine Decarboxylase (PPCDC), EC 4.1.1.36
   N-((R)-4-Phosphopantothenoyl)-L-cysteine + H+ -> CO2 + Pantetheine 4-phosphate  (cytosol)
   Genes: 876283.3.282.peg
   Rhea 16796; KEGG R03269; MetaNetX MNXR103098

12. (R)-4-Phosphopantothenate:L-Cysteine Ligase Ec:6.3.2.5 (r0671)
   D-4-Phosphopantothenate + CTP + L-cysteine -> N-((R)-4-Phosphopantothenoyl)-L-cysteine + CMP + H+ + Diphosphate  (cytosol)
   Genes: 876283.3.282.peg
   MetaNetX MNXR4400

Genes: BAC51N_RS17890, BAC51N_RS14620, 876283.3.215_12.peg, 876283.3.3280.peg, 876283.3.3484.peg, 876283.3.3559.peg, 876283.3.3985.peg, 876283.3.3986.peg, 876283.3.2310_7.peg, 876283.3.2801_9.peg, 876283.3.282.peg, BAC51N_RS01355, 876283.3.3549_15.peg